# Carbon fixation in photosynthetic organisms - Wolbachia endosymbiont of Drosophila simulans wNo
KEGG pathway wed00710
Organism: Wolbachia endosymbiont of Drosophila simulans wNo (Prokaryotes > Bacteria > Alphaproteobacteria > Wolbachia)
Genes are placed on KEGG's reference pathway by orthology. The organism may not use every step.
Class: Metabolism > Energy metabolism

CAM (Crassulacean acid metabolism), light (module M00169, complete in this genome)
1. (S)-Malate <=> Pyruvate + CO2. (S)-Malate + NADP+ <=> Pyruvate + CO2 + NADPH + H+ (R00216, EC 1.1.1.40). Catalysed by malate dehydrogenase (oxaloacetate-decarboxylating)(NADP+): maeB (wNo_08620).
2. Pyruvate => Phosphoenolpyruvate. ATP + Pyruvate + Orthophosphate <=> AMP + Phosphoenolpyruvate + Diphosphate (R00206, EC 2.7.9.1). Catalysed by pyruvate, orthophosphate dikinase: ppdK (wNo_08570).

Reductive pentose phosphate cycle (Calvin cycle) (module M00165, partly present)
1. CO2 + D-Ribulose 1,5-bisphosphate => 3-Phospho-D-glycerate. Reaction R00024. No gene is listed for this step.
2. 3-Phospho-D-glycerate => 3-Phospho-D-glyceroyl phosphate. ATP + 3-Phospho-D-glycerate <=> ADP + 3-Phospho-D-glyceroyl phosphate (R01512, EC 2.7.2.3). Catalysed by phosphoglycerate kinase: pgk (wNo_04930).
3. 3-Phospho-D-glyceroyl phosphate => D-Glyceraldehyde 3-phosphate. D-Glyceraldehyde 3-phosphate + Orthophosphate + NAD+ <=> 3-Phospho-D-glyceroyl phosphate + NADH + H+ (R01061, EC 1.2.1.12). Catalysed by glyceraldehyde 3-phosphate dehydrogenase (phosphorylating): gap (wNo_09940).
4. D-Glyceraldehyde 3-phosphate <=> Glycerone phosphate (R01015, EC 5.3.1.1). Catalysed by triosephosphate isomerase (TIM): tpiA (wNo_01970).
5. D-Glyceraldehyde 3-phosphate + Glycerone phosphate => D-Fructose 1,6-bisphosphate. D-Fructose 1,6-bisphosphate <=> Glycerone phosphate + D-Glyceraldehyde 3-phosphate (R01068, EC 4.1.2.13). Catalysed by fructose-bisphosphate aldolase, class I: fba (wNo_06390).
6. D-Fructose 1,6-bisphosphate => D-Fructose 6-phosphate. D-Fructose 1,6-bisphosphate + H2O <=> D-Fructose 6-phosphate + Orthophosphate (R00762, EC 3.1.3.11). Catalysed by fructose-1,6-bisphosphatase II: glpX (wNo_00500).
7. D-Fructose 6-phosphate + D-Glyceraldehyde 3-phosphate <=> D-Erythrose 4-phosphate + D-Xylulose 5-phosphate (R01067, EC 2.2.1.1). Catalysed by transketolase: tkt (wNo_11070).
8. D-Erythrose 4-phosphate + Glycerone phosphate => Sedoheptulose 1,7-bisphosphate. Sedoheptulose 1,7-bisphosphate <=> Glycerone phosphate + D-Erythrose 4-phosphate (R01829, EC 4.1.2.13). Catalysed by fructose-bisphosphate aldolase, class I: fba.
9. From the product of step 7: D-Erythrose 4-phosphate + D-Fructose 6-phosphate => Sedoheptulose 7-phosphate + D-Glyceraldehyde 3-phosphate. Sedoheptulose 7-phosphate + D-Glyceraldehyde 3-phosphate <=> D-Erythrose 4-phosphate + D-Fructose 6-phosphate (R08575, EC 2.2.1.2). Catalysed by transaldolase: wNo_08170.
10. From the product of step 8: Sedoheptulose 1,7-bisphosphate => Sedoheptulose 7-phosphate. Reaction R01845. No gene is listed for this step.
11. Sedoheptulose 7-phosphate + D-Glyceraldehyde 3-phosphate <=> D-Ribose 5-phosphate + D-Xylulose 5-phosphate (R01641, EC 2.2.1.1). Catalysed by transketolase: tkt.
12. D-Ribose 5-phosphate => D-Ribulose 5-phosphate. Reaction R01056. No gene is listed for this step.
13. From the product of step 11: D-Xylulose 5-phosphate => D-Ribulose 5-phosphate. D-Ribulose 5-phosphate <=> D-Xylulose 5-phosphate (R01529, EC 5.1.3.1). Catalysed by ribulose-phosphate 3-epimerase: rpe (wNo_04900).
14. D-Ribulose 5-phosphate => D-Ribulose 1,5-bisphosphate. Reaction R01523. No gene is listed for this step.

Further reactions
* Oxaloacetate => (S)-Malate. (S)-Malate + NAD+ <=> Oxaloacetate + NADH + H+ (R00342, EC 1.1.1.37). Catalysed by malate dehydrogenase: mdh (wNo_07420).

Modules complete in this genome
* CAM (Crassulacean acid metabolism), light (M00169)
